Bile acid metabolism in Salmonella enterica subsp enterica serovar Agona str 28 O 08
Subsystem of AGORA2 Salmonella enterica subsp enterica serovar Agona str 28 O 08, a genome-scale metabolic model of Salmonella enterica subsp enterica serovar Agona str 28 O 08, version 2.01. It holds 3 reactions and 2 genes.

reaction | equation | compartment | EC | gene rule | PMID
GDCABSHepp: Glycodeoxycholate hydrolysis by bile salt hydrolase (EC 3.5.1.24), periplasmatic | Glycodeoxycholic Acid + H2O => deoxycholic acid + Glycine + H+ | periplasm | - | - | -
HC01459OR: rxn03289 | 3alpha,7alpha,12alpha,24-Tetrahydroxy-5beta-cholestanoyl-CoA + NAD+ <=> 3alpha,7alpha,12alpha-trihydroxy-24-oxo-5beta-cholestan-26-oyl-CoA(4-) + H+ + NADH | cytosol | - | SA28_RS17895 or SA28_RS23215 | -
TDCABSHepp: Taurodeoxycholate hydrolysis by bile salt hydrolase (EC 3.5.1.24), periplasmatic | H2O + Taurodeoxycholic acid => deoxycholic acid + Taurine | periplasm | - | - | -

Genes: SA28_RS17895, SA28_RS23215